Sulfur relay system - Picosynechococcus sp. PCC 11901
KEGG pathway pip04122
Organism: Picosynechococcus sp. PCC 11901 (Prokaryotes > Bacteria > Cyanobacteriota > Picosynechococcus)
The steps and any description are KEGG's general ones. This genome's genes are matched to them by orthology.
Only part of this genome's gene assignments is listed here.
Class: Genetic Information Processing > Folding, sorting and degradation

## Interactions and regulation (reference wiring, genes placed by orthology)
Key: -> activation, -| inhibition, => induced expression, =| repressed expression, --- binding, -+- dissociation, ..> indirect effect, -/- lost interaction, ... state change.
FEK30_08055 [iscS] -> moeB

## Genes
mnmA (FEK30_03205): tRNA-uridine 2-sulfurtransferase [K00566; EC 2.8.1.13]
thiS (FEK30_05455): sulfur carrier protein [K03154]
moaC (FEK30_15740): cyclic pyranopterin monophosphate synthase [K03637; EC 4.6.1.17]
FEK30_06915: MogA/MoaB family molybdenum cofactor biosynthesis protein [K03638; EC 2.7.7.75]
moaA (FEK30_11005): GTP 3',8-cyclase [K03639; EC 4.1.99.22]
FEK30_08055: aminotransferase class V-fold PLP-dependent enzyme [K04487; EC 2.8.1.7]
moeB (FEK30_05900): sulfur-carrier protein adenylyltransferase/sulfurtransferase [K21147; EC 2.7.7.80, 2.7.7.-, 2.8.1.11, 2.8.1.-]
